A KEGG organism pathway
Organism: Chlamydia trachomatis E/C599 (Prokaryotes > Bacteria > Chlamydiota > Chlamydia)
Derived from the reference map by orthology, which does not show that the pathway is active here.

## Interactions and regulation (reference wiring, genes placed by orthology)
* Key: -> activation, -| inhibition, => induced expression, =| repressed expression, --- binding, -+- dissociation, ..> indirect effect, -/- lost interaction, ... state change.
* ptsI -> ptsH (phosphorylation)
* Nitrogen is linked to ptsN_2/EC599_2961 [ptsN] (relation type not given)

## Genes
* ptsI (EC599_3451): phosphoenolpyruvate-protein phosphotransferase [K08483; EC 2.7.3.9]
* ptsH (EC599_3461): phosphocarrier protein HPr [K02784]
* EC599_2961: PTS-family membrane transport protein IIA component [K02806; EC 2.7.1.-]
* ptsN_2 (EC599_2971): PTS-family membrane transport protein IIA component [K02806; EC 2.7.1.-]

This pathway is Phosphotransferase system (PTS) - Chlamydia trachomatis E/C599.
KEGG pathway ctec02060
Class: Environmental Information Processing > Membrane transport

The phosphoenolpyruvate (PEP)-dependent phosphotransferase system (PTS) is a major mechanism used by bacteria for uptake of carbohydrates, particularly hexoses, hexitols, and disaccharides, where the source of energy is from PEP. The PTS consists of two general components, enzyme I (EI) and histidine phosphocarrier protein (HPr), and of membrane-bound sugar specific permeases (enzymes II). Each enzyme II (EII) complex consists of one or two hydrophobic integral membrane domains (domains C and D) and two hydrophilic domains (domains A and B). EII complexes may exist as distinct proteins or as a single multidomain protein. The PTS catalyzes the uptake of carbohydrates and their conversion into their respective phosphoesters during transport. There are four successive phosphoryl transfers in the PTS. Initial autophosphorylation of EI, using PEP as a substrate, is followed by transfer of the phosphoryl group from EI to HPr. EIIA catalyzes the self-phosphoryl transfer from HPr after which the phosphoryl group is transferred to histidine or cysteine residues of EIIB. The sugar is transported through the membrane-bound EIIC and is phosphorylated by the appropriate sugar-specific EIIB.
